# Benzoate degradation (catBCIJFD Operon activation) (SMP0536918)

Organism: Phascolarctobacterium succinatutens YIT 12067
Category: Metabolite Pathway / Metabolic
Propagated by homology from SMP0290490

## Summary
The benzoate degradation pathway involves the conversion of benzoate into intermediates that can enter central metabolic pathways such as the TCA cycle. This process is mediated by the catBCIJFD operon, which encodes enzymes responsible for the ortho-cleavage pathway of catechol, a key intermediate in benzoate catabolism. The catBCIJFD operon is made up of 6 genes (catB, catC, catI, catJ, catF and catD). It is regulated by two genes outside of the operon - CatM and an adjacent gene, benM, which encode LysR-type transcriptional regulators that can act both as activators and repressors of the catBCIJFD operon. cis,cis-muconate (CCM), produced from catechol ring cleavage, interacts with the LysR-type transcriptional regulator, to activate expression catBCIJFD operon. catB encodes Muconate cycloisomerase 1, an enzyme that converts cis,cis-muconate (a product of catechol cleavage) into muconolactone, catC encodes Muconolactone Delta-isomerase, which converts muconolactone into beta-ketoadipate enol-lactone, catD encodes β-ketoadipate enol-lactone hydrolase II also referred to as 3-oxoadipate enol-lactonase 2, which catalyzes the formation of beta-ketoadipate from beta-ketoadipate enol-lactone, catI and catJ encode 3-oxoadipate CoA-transferase subunit A and 3-oxoadipate CoA-transferase subunit B, which catalyze conversion of beta-ketoadipate to beta-ketoadipyl-CoA and lastly, catF encodes Beta-ketoadipyl-CoA thiolase, which converts beta-ketoadipyl-CoA into Succinyl-CoA and Acetyl-CoA which can then enter the TCA cycle.